One subsystem of gapfilled_cpd00099_c0 (C-CoMP-STC/GEM-mit1002), a genome-scale metabolic model of an organism or community that the file does not name: 11 reactions and 14 genes.
The model file names no subsystems; reactions are grouped by the subsystem or pathway that their identifiers have in BiGG, VMH, KEGG or MetaCyc, so a group may be only a fragment of its pathway.

1. (2S,3R)-3-hydroxybutane-1,2,3-tricarboxylate pyruvate-lyase (succinate-forming), EC 4.1.3.30
   Methylisocitrate <=> Pyruvate + Succinate  (cytosol)
   Genes: 3023

2. (S)-2-Methyl-3-oxopropanoyl-CoA:pyruvate carboxyltransferase, EC 2.1.3.1
   Pyruvate + D-methylmalonyl-CoA <=> Oxaloacetate + Propionyl-CoA  (cytosol)

3. propanoyl-CoA:oxaloacetate C-propanoyltransferase (thioester-hydrolysing, 1-carboxyethyl-forming), EC 2.3.3.5, 4.1.3.31
   H2O + Oxaloacetate + Propionyl-CoA => CoA + H+ + 2-Methylcitrate  (cytosol)
   Genes: 3024

4. propanoyl-CoA:phosphate propanoyltransferase, EC 2.3.1.-, 2.3.1.222, 2.3.1.8
   Phosphate + Propionyl-CoA <=> CoA + Propionyl phosphate  (cytosol)
   Genes: 1421

5. ATP:propanoate phosphotransferase, EC 2.7.2.1, 2.7.2.15
   ATP + Propionate <=> ADP + Propionyl phosphate  (cytosol)

6. glycerone-phosphate phosphate-lyase (methylglyoxal-forming), EC 4.2.3.3
   Glycerone-phosphate => Phosphate + 2-Oxopropanal  (cytosol)
   Genes: 458 or 1799

7. aldose reductase (methylglyoxal), EC 1.1.1.-
   NADPH + H+ + 2-Oxopropanal <=> NADP + Acetol  (cytosol)
   Genes: 2377

8. Propionyladenylate:CoA propionyltransferase, EC 6.2.1.1, 6.2.1.17
   CoA + Propionyladenylate => AMP + H+ + Propionyl-CoA  (cytosol)
   Genes: 3404

9. Propanoate:CoA ligase (ADP-forming), EC 6.2.1.13
   ATP + CoA + Propionate => ADP + Phosphate + Propionyl-CoA  (cytosol)
   Genes: 1410

10. (2S,3R)-3-Hydroxybutane-1,2,3-tricarboxylate hydro-lyase, EC 4.2.1.99
   Methylisocitrate <=> H2O + cis-2-Methylaconitate  (cytosol)
   Genes: 362

11. Propane-1,3-diol:NAD+ 1-oxidoreductase, EC 1.1.1.1, 1.1.1.202
   NADH + H+ + Propanal <=> NAD + Optal  (cytosol)
   Genes: 616 or 1394 or 3149 or 358 or 1446

Genes: 3024, 3023, 458, 1799, 1421, 3404, 1410, 362, 2377, 616, 1394, 3149, 358, 1446

Subsystem: Propanoate metabolism